Path2Models BMID000000142233: Caprolactam degradation
Organism: Escherichia coli O150:H5 (strain SE15)
2 reactions and 3 genes.
The model assigns no subsystems; reactions are grouped by the KEGG pathway of their KEGG reaction, so a group may be only a fragment of its pathway. Arrows are two-way because the pipeline did not curate directions.

- H(+) + NADH(2-) + 3-oxoadipyl-CoA(5-) ⇌ 3-hydroxyadipyl-CoA + NAD(+) in the intracellular. (S)-3-hydroxyacyl-CoA:NAD+ oxidoreductase (EC 1.1.1.157, 1.1.1.35), encoded by ECSF_2217 or ECSF_3703 or MetaCyc_GIA0_3784_MONOMER.
- H2O + 2,3-didehydroadipoyl-CoA ⇌ 3-hydroxyadipyl-CoA in the intracellular. (3S)-3-hydroxyacyl-CoA hydro-lyase (EC 4.2.1.17), encoded by ECSF_2217 or ECSF_3703.

Genes: ECSF_2217, ECSF_3703, MetaCyc_GIA0_3784_MONOMER